AGORA2 Lactobacillus brevis DSM 20054: Vitamin B12 metabolism
Organism: Lactobacillus brevis DSM 20054
12 reactions and 3 genes.
Reactions are grouped by the subsystem they have in other AGORA2 strains.

1. Cobinamide adenyltransferase, EC 2.5.1.17
   ATP + Cobinamide + proton <=> Adenosyl cobinamide + triphosphate(5-)  (cytoplasm)
   Genes: FC61_RS05640 or FC61_RS05055 or FC61_RS03590

2. Adenosyl cobinamide kinase, EC 2.7.1.156
   Adenosyl cobinamide + ATP => Adenosyl cobinamide phosphate + ADP + proton  (cytoplasm)

3. Adenosyl cobinamide phosphate guanyltransferase, EC 2.7.1.156
   Adenosyl cobinamide phosphate + GTP + proton => Adenosine-GDP-cobinamide + Diphosphate  (cytoplasm)

4. Adenosylcobalamin 5-phosphate synthase, EC 3.1.3.73
   Adenosine-GDP-cobinamide + N1-(alpha-D-ribosyl)-5,6-dimethylbenzimidazole => Adenosylcobalamin + GMP + proton  (cytoplasm)

5. cob(I)alamin adenosyltransferase, EC 2.5.1.17
   ATP + Cob(I)alamin + proton <=> Adenosylcobalamin + triphosphate(5-)  (cytoplasm)
   Genes: FC61_RS05055 or FC61_RS05640 or FC61_RS03590

6. Oxygen Independent coproporphyrinogen-III oxidase, EC 1.3.99.22
   2 S-Adenosyl-L-methionine + Coproporphyrinogen III => 2 Carbon dioxide + 2 5-Deoxyadenosine + 2 L-methionine + Protoporphyrinogen IX  (cytoplasm)

7. protoporphyrinogen oxidase (anaerobic), EC 1.3.3.4
   3 Fumarate + Protoporphyrinogen IX => Protoporphyrin + 3 Succinate  (cytoplasm)

8. cob(I)yrinic acid a,c-diamide adenosyltransferase, EC 2.5.1.17
   ATP + Cob(I)yrinate a,c diamide + proton => Adenosyl cobyrinate diamide + triphosphate(5-)  (cytoplasm)
   Genes: FC61_RS05640 or FC61_RS05055 or FC61_RS03590

9. alpha-ribazole 5-phosphate phosphatase, EC 3.1.3.-
   N1-(5-Phospho-alpha-D-ribosyl)-5,6-dimethylbenzimidazole + Water => hydrogenphosphate + N1-(alpha-D-ribosyl)-5,6-dimethylbenzimidazole  (cytoplasm)

10. uroporphyrinogen methyltransferase, EC 2.1.1.107
   2 S-Adenosyl-L-methionine + Uroporphyrinogen III => 2 S-Adenosyl-L-homocysteine + dihydrosirohydrochlorin + proton  (cytoplasm)

11. sirohydrochlorin dehydrogenase (NAD), EC 1.3.1.76, 2.1.1.107
   dihydrosirohydrochlorin + Nicotinamide adenine dinucleotide => proton + Nicotinamide adenine dinucleotide - reduced + sirohydrochlorin  (cytoplasm)

12. sirohydrochlorin ferrochelatase, EC 2.1.1.107, 1.3.1.76, 4.99.1.4
   Fe2+ + sirohydrochlorin => 3 proton + Siroheme  (cytoplasm)

Genes: FC61_RS05640, FC61_RS05055, FC61_RS03590